tarmod2 (hongzhonglu/AlphaGEM): Transport [erm, vm]
Organism: Saccharomyces cerevisiae S288C
40 reactions.

1. phosphatidate (1-16:0, 2-16:1) transport, ER membrane-vacuolar membrane (r_3829)
   phosphatidate (1-16:0, 2-16:1) [erm] ⇌ phosphatidate (1-16:0, 2-16:1) [vm]

2. phosphatidate (1-16:1, 2-16:1) transport, ER membrane-vacuolar membrane (r_3830)
   phosphatidate (1-16:1, 2-16:1) [erm] ⇌ phosphatidate (1-16:1, 2-16:1) [vm]

3. phosphatidate (1-18:0, 2-16:1) transport, ER membrane-vacuolar membrane (r_3831)
   phosphatidate (1-18:0, 2-16:1) [erm] ⇌ phosphatidate (1-18:0, 2-16:1) [vm]

4. phosphatidate (1-18:1, 2-16:1) transport, ER membrane-vacuolar membrane (r_3832)
   phosphatidate (1-18:1, 2-16:1) [erm] ⇌ phosphatidate (1-18:1, 2-16:1) [vm]

5. phosphatidate (1-16:0, 2-18:1) transport, ER membrane-vacuolar membrane (r_3833)
   phosphatidate (1-16:0, 2-18:1) [erm] ⇌ phosphatidate (1-16:0, 2-18:1) [vm]

6. phosphatidate (1-16:1, 2-18:1) transport, ER membrane-vacuolar membrane (r_3834)
   phosphatidate (1-16:1, 2-18:1) [erm] ⇌ phosphatidate (1-16:1, 2-18:1) [vm]

7. phosphatidate (1-18:0, 2-18:1) transport, ER membrane-vacuolar membrane (r_3835)
   phosphatidate (1-18:0, 2-18:1) [erm] ⇌ phosphatidate (1-18:0, 2-18:1) [vm]

8. phosphatidate (1-18:1, 2-18:1) transport, ER membrane-vacuolar membrane (r_3836)
   phosphatidate (1-18:1, 2-18:1) [erm] ⇌ phosphatidate (1-18:1, 2-18:1) [vm]

9. 1-phosphatidyl-1D-myo-inositol (1-16:0, 2-16:1) transport, ER membrane-vacuolar membrane (r_3837)
   1-phosphatidyl-1D-myo-inositol (1-16:0, 2-16:1) [erm] ⇌ 1-phosphatidyl-1D-myo-inositol (1-16:0, 2-16:1) [vm]

10. 1-phosphatidyl-1D-myo-inositol (1-16:1, 2-16:1) transport, ER membrane-vacuolar membrane (r_3838)
   1-phosphatidyl-1D-myo-inositol (1-16:1, 2-16:1) [erm] ⇌ 1-phosphatidyl-1D-myo-inositol (1-16:1, 2-16:1) [vm]

11. 1-phosphatidyl-1D-myo-inositol (1-18:0, 2-16:1) transport, ER membrane-vacuolar membrane (r_3839)
   1-phosphatidyl-1D-myo-inositol (1-18:0, 2-16:1) [erm] ⇌ 1-phosphatidyl-1D-myo-inositol (1-18:0, 2-16:1) [vm]

12. 1-phosphatidyl-1D-myo-inositol (1-18:1, 2-16:1) transport, ER membrane-vacuolar membrane (r_3840)
   1-phosphatidyl-1D-myo-inositol (1-18:1, 2-16:1) [erm] ⇌ 1-phosphatidyl-1D-myo-inositol (1-18:1, 2-16:1) [vm]

13. 1-phosphatidyl-1D-myo-inositol (1-16:0, 2-18:1) transport, ER membrane-vacuolar membrane (r_3841)
   1-phosphatidyl-1D-myo-inositol (1-16:0, 2-18:1) [erm] ⇌ 1-phosphatidyl-1D-myo-inositol (1-16:0, 2-18:1) [vm]

14. 1-phosphatidyl-1D-myo-inositol (1-16:1, 2-18:1) transport, ER membrane-vacuolar membrane (r_3842)
   1-phosphatidyl-1D-myo-inositol (1-16:1, 2-18:1) [erm] ⇌ 1-phosphatidyl-1D-myo-inositol (1-16:1, 2-18:1) [vm]

15. 1-phosphatidyl-1D-myo-inositol (1-18:0, 2-18:1) transport, ER membrane-vacuolar membrane (r_3843)
   1-phosphatidyl-1D-myo-inositol (1-18:0, 2-18:1) [erm] ⇌ 1-phosphatidyl-1D-myo-inositol (1-18:0, 2-18:1) [vm]

16. 1-phosphatidyl-1D-myo-inositol (1-18:1, 2-18:1) transport, ER membrane-vacuolar membrane (r_3844)
   1-phosphatidyl-1D-myo-inositol (1-18:1, 2-18:1) [erm] ⇌ 1-phosphatidyl-1D-myo-inositol (1-18:1, 2-18:1) [vm]

17. phosphatidyl-L-serine (1-16:0, 2-16:1) transport, ER membrane-vacuolar membrane (r_3845)
   phosphatidyl-L-serine (1-16:0, 2-16:1) [erm] ⇌ phosphatidyl-L-serine (1-16:0, 2-16:1) [vm]

18. phosphatidyl-L-serine (1-16:1, 2-16:1) transport, ER membrane-vacuolar membrane (r_3846)
   phosphatidyl-L-serine (1-16:1, 2-16:1) [erm] ⇌ phosphatidyl-L-serine (1-16:1, 2-16:1) [vm]

19. phosphatidyl-L-serine (1-18:0, 2-16:1) transport, ER membrane-vacuolar membrane (r_3847)
   phosphatidyl-L-serine (1-18:0, 2-16:1) [erm] ⇌ phosphatidyl-L-serine (1-18:0, 2-16:1) [vm]

20. phosphatidyl-L-serine (1-18:1, 2-16:1) transport, ER membrane-vacuolar membrane (r_3848)
   phosphatidyl-L-serine (1-18:1, 2-16:1) [erm] ⇌ phosphatidyl-L-serine (1-18:1, 2-16:1) [vm]

21. phosphatidyl-L-serine (1-16:0, 2-18:1) transport, ER membrane-vacuolar membrane (r_3849)
   phosphatidyl-L-serine (1-16:0, 2-18:1) [erm] ⇌ phosphatidyl-L-serine (1-16:0, 2-18:1) [vm]

22. phosphatidyl-L-serine (1-16:1, 2-18:1) transport, ER membrane-vacuolar membrane (r_3850)
   phosphatidyl-L-serine (1-16:1, 2-18:1) [erm] ⇌ phosphatidyl-L-serine (1-16:1, 2-18:1) [vm]

23. phosphatidyl-L-serine (1-18:0, 2-18:1) transport, ER membrane-vacuolar membrane (r_3851)
   phosphatidyl-L-serine (1-18:0, 2-18:1) [erm] ⇌ phosphatidyl-L-serine (1-18:0, 2-18:1) [vm]

24. phosphatidyl-L-serine (1-18:1, 2-18:1) transport, ER membrane-vacuolar membrane (r_3852)
   phosphatidyl-L-serine (1-18:1, 2-18:1) [erm] ⇌ phosphatidyl-L-serine (1-18:1, 2-18:1) [vm]

25. phosphatidylethanolamine (1-16:0, 2-16:1) transport, vacuolar membrane-ER membrane (r_3853)
   phosphatidylethanolamine (1-16:0, 2-16:1) [vm] ⇌ phosphatidylethanolamine (1-16:0, 2-16:1) [erm]

26. phosphatidylethanolamine (1-16:1, 2-16:1) transport, vacuolar membrane-ER membrane (r_3854)
   phosphatidylethanolamine (1-16:1, 2-16:1) [vm] ⇌ phosphatidylethanolamine (1-16:1, 2-16:1) [erm]

27. phosphatidylethanolamine (1-18:0, 2-16:1) transport, vacuolar membrane-ER membrane (r_3855)
   phosphatidylethanolamine (1-18:0, 2-16:1) [vm] ⇌ phosphatidylethanolamine (1-18:0, 2-16:1) [erm]

28. phosphatidylethanolamine (1-18:1, 2-16:1) transport, vacuolar membrane-ER membrane (r_3856)
   phosphatidylethanolamine (1-18:1, 2-16:1) [vm] ⇌ phosphatidylethanolamine (1-18:1, 2-16:1) [erm]

29. phosphatidylethanolamine (1-16:0, 2-18:1) transport, vacuolar membrane-ER membrane (r_3857)
   phosphatidylethanolamine (1-16:0, 2-18:1) [vm] ⇌ phosphatidylethanolamine (1-16:0, 2-18:1) [erm]

30. phosphatidylethanolamine (1-16:1, 2-18:1) transport, vacuolar membrane-ER membrane (r_3858)
   phosphatidylethanolamine (1-16:1, 2-18:1) [vm] ⇌ phosphatidylethanolamine (1-16:1, 2-18:1) [erm]

31. phosphatidylethanolamine (1-18:0, 2-18:1) transport, vacuolar membrane-ER membrane (r_3859)
   phosphatidylethanolamine (1-18:0, 2-18:1) [vm] ⇌ phosphatidylethanolamine (1-18:0, 2-18:1) [erm]

32. phosphatidylethanolamine (1-18:1, 2-18:1) transport, vacuolar membrane-ER membrane (r_3860)
   phosphatidylethanolamine (1-18:1, 2-18:1) [vm] ⇌ phosphatidylethanolamine (1-18:1, 2-18:1) [erm]

33. 1-phosphatidyl-1D-myo-inositol 3-phosphate (1-16:0, 2-16:1) transport, vacuolar membrane-ER membrane (r_3861)
   1-phosphatidyl-1D-myo-inositol 3-phosphate (1-16:0, 2-16:1) [vm] ⇌ 1-phosphatidyl-1D-myo-inositol 3-phosphate (1-16:0, 2-16:1) [erm]

34. 1-phosphatidyl-1D-myo-inositol 3-phosphate (1-16:1, 2-16:1) transport, vacuolar membrane-ER membrane (r_3862)
   1-phosphatidyl-1D-myo-inositol 3-phosphate (1-16:1, 2-16:1) [vm] ⇌ 1-phosphatidyl-1D-myo-inositol 3-phosphate (1-16:1, 2-16:1) [erm]

35. 1-phosphatidyl-1D-myo-inositol 3-phosphate (1-18:0, 2-16:1) transport, vacuolar membrane-ER membrane (r_3863)
   1-phosphatidyl-1D-myo-inositol 3-phosphate (1-18:0, 2-16:1) [vm] ⇌ 1-phosphatidyl-1D-myo-inositol 3-phosphate (1-18:0, 2-16:1) [erm]

36. 1-phosphatidyl-1D-myo-inositol 3-phosphate (1-18:1, 2-16:1) transport, vacuolar membrane-ER membrane (r_3864)
   1-phosphatidyl-1D-myo-inositol 3-phosphate (1-18:1, 2-16:1) [vm] ⇌ 1-phosphatidyl-1D-myo-inositol 3-phosphate (1-18:1, 2-16:1) [erm]

37. 1-phosphatidyl-1D-myo-inositol 3-phosphate (1-16:0, 2-18:1) transport, vacuolar membrane-ER membrane (r_3865)
   1-phosphatidyl-1D-myo-inositol 3-phosphate (1-16:0, 2-18:1) [vm] ⇌ 1-phosphatidyl-1D-myo-inositol 3-phosphate (1-16:0, 2-18:1) [erm]

38. 1-phosphatidyl-1D-myo-inositol 3-phosphate (1-16:1, 2-18:1) transport, vacuolar membrane-ER membrane (r_3866)
   1-phosphatidyl-1D-myo-inositol 3-phosphate (1-16:1, 2-18:1) [vm] ⇌ 1-phosphatidyl-1D-myo-inositol 3-phosphate (1-16:1, 2-18:1) [erm]

39. 1-phosphatidyl-1D-myo-inositol 3-phosphate (1-18:0, 2-18:1) transport, vacuolar membrane-ER membrane (r_3867)
   1-phosphatidyl-1D-myo-inositol 3-phosphate (1-18:0, 2-18:1) [vm] ⇌ 1-phosphatidyl-1D-myo-inositol 3-phosphate (1-18:0, 2-18:1) [erm]

40. 1-phosphatidyl-1D-myo-inositol 3-phosphate (1-18:1, 2-18:1) transport, vacuolar membrane-ER membrane (r_3868)
   1-phosphatidyl-1D-myo-inositol 3-phosphate (1-18:1, 2-18:1) [vm] ⇌ 1-phosphatidyl-1D-myo-inositol 3-phosphate (1-18:1, 2-18:1) [erm]